One subsystem of SRR9220547.asm1 (Gibbons-Lab/2021_microbiome_course_data), a genome-scale metabolic model of an organism or community that the file does not name: 6 reactions and 5 genes.
The model file names no subsystems; reactions are grouped by the subsystem or pathway that their identifiers have in BiGG, VMH, KEGG or MetaCyc, so a group may be only a fragment of its pathway.

1. CT6PT
   CTP + D-Tagatose 6-phosphate => CDP + H+ + D-Tagatose 1,6-biphosphate  (cytosol)
   Genes: k141_259_2

2. Aldose 1-epimerase (galactose), EC 5.1.3.3
   Beta D-Galactose => D-Galactose  (cytosol)
   Genes: k141_309_42

3. Galactose 1 phosphate uridylyltransferase, EC 2.7.7.10, 2.7.7.64
   Alpha-D-Galactose 1-phosphate + H+ + UTP <=> Diphosphate + UDPgalactose  (cytosol)
   Genes: k141_1431_5

4. IT6PT
   ITP + D-Tagatose 6-phosphate => H+ + IDP + D-Tagatose 1,6-biphosphate  (cytosol)
   Genes: k141_455_5

5. Raffinose galactohydrolase, EC 3.2.1.22
   H2O + Raffinose => D-Galactose + Sucrose  (cytosol)
   Genes: k141_1305_30

6. UT6PT
   D-Tagatose 6-phosphate + UTP => H+ + D-Tagatose 1,6-biphosphate + UDP  (cytosol)
   Genes: k141_259_2

Subsystem: Galactose metabolism